FNED7-bin-6_model_KBase_model (celawson87/reverseEcology): Reactions with no subsystem (part 2 of 2)
Organism: an organism or community that the file does not name
185 reactions and 163 genes.

reaction | equation | compartment | EC | gene rule | PMID
lactate oxidation | L-Lactate + Ubiquinone-8 → Pyruvate + Ubiquinol-8 | cytosol_0 | 1.1.2.3 | FNED7-bin-6.genome.CDS.2189 or FNED7-bin-6.genome.CDS.2188 | -
2-Acetolactate pyruvate-lyase (carboxylating) | TPP + ALCTT ⇌ Pyruvate + 2-Hydroxyethyl-ThPP | cytosol_0 | 2.2.1.6 | (FNED7-bin-6.genome.CDS.1384) and (FNED7-bin-6.genome.CDS.1383) | -
(S)-2-Aceto-2-hydroxybutanoate pyruvate-lyase (carboxylating) | 2-Oxobutyrate + 2-Hydroxyethyl-ThPP ⇌ TPP + 2-Aceto-2-hydroxybutanoate | cytosol_0 | 2.2.1.6 | (FNED7-bin-6.genome.CDS.1384) and (FNED7-bin-6.genome.CDS.1383) | -
anteisopentadecanoyl-lipoteichoic acid synthesis (n=24), linked, N-acetylglucosamine substituted | 24 UDP-N-acetylglucosamine + Anteisopentadecanoyllipoteichoic acid (n=24), linked, unsubstituted ⇌ 24 UDP + Anteisopentadecanoyllipoteichoic acid (n=24), linked, N-acetyl-D-glucosamine | cytosol_0 | 2.7.8.- | FNED7-bin-6.genome.CDS.2383 or FNED7-bin-6.genome.CDS.1322 | -
Biuret amidohydrolase | H2O + H+ + Biuret ⇌ CO2 + NH3 + Urea | cytosol_0 | 3.5.1.84 | FNED7-bin-6.genome.CDS.2490 | -
8-methyl-trans-dec-2-enoyl-ACP:NAD+ oxidoreductase (A-specific) | NADH + H+ + 8-methyl-trans-dec-2-enoyl-ACP → NAD + 8-methyl-decanoyl-ACP | cytosol_0 | 1.3.1.0 | FNED7-bin-6.genome.CDS.1657 | -
NCAIR synthetase and NCAIR mutase | ATP + H2CO3 + AIR → ADP + Phosphate + H+ + 5'-Phosphoribosyl-4-carboxy-5-aminoimidazole | cytosol_0 | - | (FNED7-bin-6.genome.CDS.1966) and (FNED7-bin-6.genome.CDS.1965) | -
14-methyl-trans-pentadec-2-enoyl-ACP:NAD+ oxidoreductase (A-specific) | NADH + H+ + 14-methyl-trans-pentadec-2-enoyl-ACP → NAD + 14-methyl-pentadecanoyl-ACP | cytosol_0 | 1.3.1.0 | FNED7-bin-6.genome.CDS.1657 | -
4-methyl-3-oxo-pentanoyl-ACP:NADP+ oxidoreductase | NADPH + H+ + 4-methyl-3-oxo-pentanoyl-ACP ⇌ NADP + 4-methyl-3-hydroxy-pentanoyl-ACP | cytosol_0 | 1.1.1.0 | FNED7-bin-6.genome.CDS.308 or FNED7-bin-6.genome.CDS.1658 | -
13-methyl-trans-tetra-dec-2-enoyl-ACP:NAD+ oxidoreductase (A-specific) | NADH + H+ + 13-methyl-trans-tetra-dec-2-enoyl-ACP → NAD + 13-methyl-tetra-decanoyl-ACP | cytosol_0 | 1.3.1.0 | FNED7-bin-6.genome.CDS.1657 | -
10-methyl-3-oxo-undecanoyl-ACP:NADP+ oxidoreductase | NADPH + H+ + 10-methyl-3-oxo-undecanoyl-ACP ⇌ NADP + 10-methyl-3-hydroxy-undecanoyl-ACP | cytosol_0 | 1.1.1.0 | FNED7-bin-6.genome.CDS.1658 or FNED7-bin-6.genome.CDS.308 | -
5-methyl-3-oxo-hexanoyl-ACP:NADP+ oxidoreductase | NADPH + H+ + 5-methyl-3-oxo-hexanoyl-ACP ⇌ NADP + 5-methyl-3-hydroxy-hexanoyl-ACP | cytosol_0 | 1.1.1.0 | FNED7-bin-6.genome.CDS.1658 or FNED7-bin-6.genome.CDS.308 | -
Undecaprenyl-diphospho-N-acetylmuramoyl-(N-acetylglucosamine)- | ATP + NH3 + Undecaprenyl-diphospho-N-acetylmuramoyl-(N-acetylglucosamine)-L-alanyl-D-glutamyl-L-lysyl-D-alanyl-D-alanine → ADP + Phosphate + H+ + Undecaprenyl-diphospho-N-acetylmuramoyl-(N-acetylglucosamine)-L-alanyl-D-glutaminyl-L-lysyl-D-alanyl-D-alanine | cytosol_0 | 6.3.1.2 | FNED7-bin-6.genome.CDS.1828 | -
10-methyl-trans-undec-2-enoyl-ACP:NAD+ oxidoreductase (A-specific) | NADH + H+ + 10-methyl-trans-undec-2-enoyl-ACP → NAD + 10-methyl-undecanoyl-ACP | cytosol_0 | 1.3.1.0 | FNED7-bin-6.genome.CDS.1657 | -
6-methyl-trans-hept-2-enoyl-ACP:NAD+ oxidoreductase (A-specific) | NADH + H+ + 6-methyl-trans-hept-2-enoyl-ACP → NAD + 6-methyl-heptanoyl-ACP | cytosol_0 | 1.3.1.0 | FNED7-bin-6.genome.CDS.1657 | -
guanylate kinase (GMP:dATP) | H+ + dATP + GMP ⇌ GDP + dADP | cytosol_0 | - | FNED7-bin-6.genome.CDS.2495 | -
rxn03282 | NAD + 5beta-Cholestane-3alpha,7alpha,26-triol ⇌ NADH + H+ + 3alpha,7alpha-Dihydroxy-5beta-cholestan-26-al | cytosol_0 | 1.1.1.1 | FNED7-bin-6.genome.CDS.1452 or FNED7-bin-6.genome.CDS.2478 | -
RNA transcription | → RNA transcription | cytosol_0 | - | (FNED7-bin-6.genome.CDS.1357) and (FNED7-bin-6.genome.CDS.2244) and (FNED7-bin-6.genome.CDS.2033) and (FNED7-bin-6.genome.CDS.1795) | -
3-Phospho-D-erythronate hydro-lyase | 3-Phospho-D-erythronate ⇌ H2O + Phosphoenol-4-deoxy-3-tetrulosonate | cytosol_0 | 4.2.1.11 | FNED7-bin-6.genome.CDS.813 | -
CDP-diacylglycerol synthetase (n-C18:0) | CTP + 1,2-dioctadecanoyl-sn-glycerol 3-phosphate ⇌ PPi + H+ + CDP-1,2-dioctadecanoylglycerol | cytosol_0 | 2.7.7.41 | FNED7-bin-6.genome.CDS.1371 | -
beta-D-mannoside mannohydrolase | H2O + beta-D-Mannoside ⇌ D-Mannose + ROH | cytosol_0 | 3.2.1.25 | FNED7-bin-6.genome.CDS.2326 | -
Ferrocytochrome-c:oxygen oxidoreductase | O2 + 4 H+ + 4 Cytochrome c2+ ⇌ 2 H2O + 4 Cytochrome c3+ | cytosol_0 | 1.7.2.1, 1.9.3.1 | ((FNED7-bin-6.genome.CDS.2143)) or ((FNED7-bin-6.genome.CDS.2144)) | -
CDP-diacylglycerol synthetase (n-C12:0) | CTP + 1,2-didodecanoyl-sn-glycerol 3-phosphate ⇌ PPi + H+ + CDP-1,2-didodecanoylglycerol | cytosol_0 | 2.7.7.41 | FNED7-bin-6.genome.CDS.1371 | -
7-methyl-3-oxo-octanoyl-ACP:NADP+ oxidoreductase | NADPH + H+ + 7-methyl-3-oxo-octanoyl-ACP ⇌ NADP + 7-methyl-3-hydroxy-octanoyl-ACP | cytosol_0 | 1.1.1.0 | FNED7-bin-6.genome.CDS.308 or FNED7-bin-6.genome.CDS.1658 | -
aldehyde dehydrogenase (aminoacetaldehyde, NAD) | H2O + NAD + Aminoacetaldehyde → NADH + Glycine + 2 H+ | cytosol_0 | - | FNED7-bin-6.genome.CDS.1976 or FNED7-bin-6.genome.CDS.2410 or FNED7-bin-6.genome.CDS.1977 or FNED7-bin-6.genome.CDS.1304 | -
aminopeptidase | H2O + Ala-Leu → L-Alanine + L-Leucine | cytosol_0 | 3.4.13.18 | ((FNED7-bin-6.genome.CDS.2038)) or ((FNED7-bin-6.genome.CDS.1956)) or ((FNED7-bin-6.genome.CDS.1412)) | -
Secondary_alcohol:NAD+ oxidoreductase | NAD + Secondary alcohol ⇌ NADH + H+ + Ketone | cytosol_0 | 1.1.1.1 | FNED7-bin-6.genome.CDS.1452 or FNED7-bin-6.genome.CDS.2478 | -
Protein biosynthesis | → Protein biosynthesis | cytosol_0 | - | (FNED7-bin-6.genome.CDS.1644) and (FNED7-bin-6.genome.CDS.2034) and (FNED7-bin-6.genome.CDS.1986) and (FNED7-bin-6.genome.CDS.2048) and (FNED7-bin-6.genome.CDS.2047) and (FNED7-bin-6.genome.CDS.2032) and (FNED7-bin-6.genome.CDS.2049) and (FNED7-bin-6.genome.CDS.763) and (FNED7-bin-6.genome.CDS.1654) and (FNED7-bin-6.genome.CDS.1388) and (FNED7-bin-6.genome.CDS.1403) and (FNED7-bin-6.genome.CDS.1652) and (FNED7-bin-6.genome.CDS.2126) and (FNED7-bin-6.genome.CDS.1392) and (FNED7-bin-6.genome.CDS.2046) and (FNED7-bin-6.genome.CDS.2052) and (FNED7-bin-6.genome.CDS.2045) and (FNED7-bin-6.genome.CDS.2036) and (FNED7-bin-6.genome.CDS.2035) and (FNED7-bin-6.genome.CDS.1651) and (FNED7-bin-6.genome.CDS.2041) and (FNED7-bin-6.genome.CDS.1719) and (FNED7-bin-6.genome.CDS.2259) and (FNED7-bin-6.genome.CDS.1783) and (FNED7-bin-6.genome.CDS.605) and (FNED7-bin-6.genome.CDS.2514) and (FNED7-bin-6.genome.CDS.1386) and (FNED7-bin-6.genome.CDS.2217) and (FNED7-bin-6.genome.CDS.2236) and (FNED7-bin-6.genome.CDS.2519) and (FNED7-bin-6.genome.CDS.2043) and (FNED7-bin-6.genome.CDS.2489) and (FNED7-bin-6.genome.CDS.1559) and (FNED7-bin-6.genome.CDS.1350) and (FNED7-bin-6.genome.CDS.2042) and (FNED7-bin-6.genome.CDS.2518) and (FNED7-bin-6.genome.CDS.2025) and (FNED7-bin-6.genome.CDS.2115) and (FNED7-bin-6.genome.CDS.1387) and (FNED7-bin-6.genome.CDS.2053) and (FNED7-bin-6.genome.CDS.1614 or FNED7-bin-6.genome.CDS.1942) and (FNED7-bin-6.genome.CDS.2237) and (FNED7-bin-6.genome.CDS.2050) and (FNED7-bin-6.genome.CDS.2538) and (FNED7-bin-6.genome.CDS.1655) and (FNED7-bin-6.genome.CDS.1873) and (FNED7-bin-6.genome.CDS.2044) and (FNED7-bin-6.genome.CDS.2026) and (FNED7-bin-6.genome.CDS.1376 or FNED7-bin-6.genome.CDS.1375) and (FNED7-bin-6.genome.CDS.2051) and (FNED7-bin-6.genome.CDS.1393) and (FNED7-bin-6.genome.CDS.2239) | -
14-methyl-3-oxo-pentadecanoyl-ACP:NADP+ oxidoreductase | NADPH + H+ + 14-methyl-3-oxo-pentadecanoyl-ACP ⇌ NADP + 14-methyl-3-hydroxy-pentadecanoyl-ACP | cytosol_0 | 1.1.1.0 | FNED7-bin-6.genome.CDS.1658 or FNED7-bin-6.genome.CDS.308 | -
6-methyl-3-oxo-octanoyl-ACP:NADP+ oxidoreductase | NADPH + H+ + 6-methyl-3-oxo-octanoyl-ACP ⇌ NADP + 6-methyl-3-hydroxy-octanoyl-ACP | cytosol_0 | 1.1.1.0 | FNED7-bin-6.genome.CDS.308 or FNED7-bin-6.genome.CDS.1658 | -
aldehyde dehydrogenase (glyoxylate, NAD) | H2O + NAD + Glyoxalate ⇌ NADH + 2 H+ + Oxalate | cytosol_0 | - | FNED7-bin-6.genome.CDS.1976 or FNED7-bin-6.genome.CDS.1977 or FNED7-bin-6.genome.CDS.1304 or FNED7-bin-6.genome.CDS.2410 | -
CDP-diacylglycerol synthetase (n-C16:1) | CTP + 1,2-dihexadec-9-enoyl-sn-glycerol 3-phosphate ⇌ PPi + H+ + CDP-1,2-dihexadec-9-enoylglycerol | cytosol_0 | 2.7.7.41 | FNED7-bin-6.genome.CDS.1371 | -
anteisopentadecanoyl-phosphatidate cytidylyltransferase | CTP + 1,2-dianteisopentadecanoyl-sn-glycerol 3-phosphate ⇌ PPi + H+ + CDP-1,2-dianteisopentadecanoylglycerol | cytosol_0 | 2.7.7.41 | FNED7-bin-6.genome.CDS.1371 | -
12-methyl-3-oxo-tetra-decanoyl-ACP:NADP+ oxidoreductase | NADPH + H+ + 12-methyl-3-oxo-tetra-decanoyl-ACP ⇌ NADP + 12-methyl-3-hydroxy-tetra-decanoyl-ACP | cytosol_0 | 1.1.1.0 | FNED7-bin-6.genome.CDS.1658 or FNED7-bin-6.genome.CDS.308 | -
14-methyl-3-oxo-hexa-decanoyl-ACP:NADP+ oxidoreductase | NADPH + H+ + 14-methyl-3-oxo-hexa-decanoyl-ACP ⇌ NADP + 14-methyl-3-hydroxy-hexa-decanoyl-ACP | cytosol_0 | 1.1.1.0 | FNED7-bin-6.genome.CDS.308 or FNED7-bin-6.genome.CDS.1658 | -
UDPglucosamine 4-epimerase | UDP-glucosamine ⇌ UDP-galactosamine | cytosol_0 | 5.1.3.16 | FNED7-bin-6.genome.CDS.2301 or FNED7-bin-6.genome.CDS.2283 or FNED7-bin-6.genome.CDS.2297 or FNED7-bin-6.genome.CDS.1814 | -
11-methyl-3-oxo-dodecanoyl-ACP:NADP+ oxidoreductase | NADPH + H+ + 11-methyl-3-oxo-dodecanoyl-ACP ⇌ NADP + 11-methyl-3-hydroxy-dodecanoyl-ACP | cytosol_0 | 1.1.1.0 | FNED7-bin-6.genome.CDS.308 or FNED7-bin-6.genome.CDS.1658 | -
15-methyl-3-oxo-hexa-decanoyl-ACP:NADP+ oxidoreductase | NADPH + H+ + 15-methyl-3-oxo-hexa-decanoyl-ACP ⇌ NADP + 15-methyl-3-hydroxy-hexa-decanoyl-ACP | cytosol_0 | 1.1.1.0 | FNED7-bin-6.genome.CDS.308 or FNED7-bin-6.genome.CDS.1658 | -
11-methyl-trans-dodec-2-enoyl-ACP:NAD+ oxidoreductase (A-specific) | NADH + H+ + 11-methyl-trans-dodec-2-enoyl-ACP → NAD + 11-methyl-dodecanoyl-ACP | cytosol_0 | 1.3.1.0 | FNED7-bin-6.genome.CDS.1657 | -
anteisoheptadecanoyl-phosphatidate cytidylyltransferase | CTP + 1,2-dianteisoheptadecanoyl-sn-glycerol 3-phosphate ⇌ PPi + H+ + CDP-1,2-dianteisoheptadecanoylglycerol | cytosol_0 | 2.7.7.41 | FNED7-bin-6.genome.CDS.1371 | -
2-Acetolactate methylmutase | ALCTT ⇌ 2-Oxo-3-hydroxyisovalerate | cytosol_0 | 5.4.99.3 | FNED7-bin-6.genome.CDS.1382 | -
ATP:erythritol 4-phosphotransferase | ATP + Phycite ⇌ ADP + D-Erythritol 4-phosphate | cytosol_0 | 2.7.1.27 | FNED7-bin-6.genome.CDS.1887 | -
isopentadecanoyl-lipoteichoic acid synthesis (n=24), linked, N-acetylglucosamine substituted | 24 UDP-N-acetylglucosamine + Isopentadecanoyllipoteichoic acid (n=24), linked, unsubstituted ⇌ 24 UDP + Isopentadecanoyllipoteichoic acid (n=24), linked, N-acetyl-D-glucosamine | cytosol_0 | 2.7.8.- | FNED7-bin-6.genome.CDS.1322 or FNED7-bin-6.genome.CDS.2383 | -
rxn04132 | H2O + 5-Hydroxyisourate → CO2 + H+ + (R)-Allantoin | cytosol_0 | - | unknown gene | -
9-methyl-3-oxo-decanoyl-ACP:NADP+ oxidoreductase | NADPH + H+ + 9-methyl-3-oxo-decanoyl-ACP ⇌ NADP + 9-methyl-3-hydroxy-decanoyl-ACP | cytosol_0 | 1.1.1.0 | FNED7-bin-6.genome.CDS.1658 or FNED7-bin-6.genome.CDS.308 | -
NAD+:peptide-diphthamide N-(ADP-D-ribosyl)transferase | NAD + Diphthamide ⇌ H+ + Nicotinamide + EF-2 N-(ADP-D-ribosyl)diphthamide | cytosol_0 | 2.4.2.36 | FNED7-bin-6.genome.CDS.1979 | -
10-methyl-trans-dodec-2-enoyl-ACP:NAD+ oxidoreductase (A-specific) | NADH + H+ + 10-methyl-trans-dodec-2-enoyl-ACP → NAD + 10-methyl-dodecanoyl-ACP | cytosol_0 | 1.3.1.0 | FNED7-bin-6.genome.CDS.1657 | -
isoheptadecanoyl-lipoteichoic acid synthesis (n=24), linked, N-acetylglucosamine substituted | 24 UDP-N-acetylglucosamine + Isoheptadecanoyllipoteichoic acid (n=24), linked, unsubstituted ⇌ 24 UDP + Isoheptadecanoyllipoteichoic acid (n=24), linked, N-acetyl-D-glucosamine | cytosol_0 | 2.7.8.- | FNED7-bin-6.genome.CDS.1322 or FNED7-bin-6.genome.CDS.2383 | -
CDP-diacylglycerol synthetase (n-C18:1) | CTP + 1,2-dioctadec-11-enoyl-sn-glycerol 3-phosphate ⇌ PPi + H+ + CDP-1,2-dioctadec-11-enoylglycerol | cytosol_0 | 2.7.7.41 | FNED7-bin-6.genome.CDS.1371 | -
CDP-diacylglycerol synthetase (n-C16:0) | CTP + 1,2-dihexadecanoyl-sn-glycerol 3-phosphate ⇌ PPi + H+ + CDP-1,2-dihexadecanoylglycerol | cytosol_0 | 2.7.7.41 | FNED7-bin-6.genome.CDS.1371 | -
9-methyl-trans-dec-2-enoyl-ACP:NAD+ oxidoreductase (A-specific) | NADH + H+ + 9-methyl-trans-dec-2-enoyl-ACP → NAD + 9-methyl-decanoyl-ACP | cytosol_0 | 1.3.1.0 | FNED7-bin-6.genome.CDS.1657 | -
PPTT | Isopentenyldiphosphate + pendp → PPi + H+ + all-trans-Hexaprenyl diphosphate | cytosol_0 | 2.5.1.-, 2.5.1.33 | FNED7-bin-6.genome.CDS.2068 | -
trans-hexaprenyltranstransferase | Isopentenyldiphosphate + all-trans-Hexaprenyl diphosphate → PPi + H+ + all-trans-Heptaprenyl diphosphate | cytosol_0 | 2.5.1.-, 2.5.1.30 | FNED7-bin-6.genome.CDS.2068 | -
rxn12008 | Isopentenyldiphosphate + all-trans-Heptaprenyl diphosphate → PPi + H+ + Farnesylfarnesylgeraniol | cytosol_0 | 2.5.1.- | FNED7-bin-6.genome.CDS.2068 | -
E octaprenyl diphosphate isopentenyl diphosphate octaprenyltranstransferase | Isopentenyldiphosphate + Farnesylfarnesylgeraniol → PPi + H+ + Solanesyl diphosphate | cytosol_0 | 2.5.1.-, 2.5.1.84, 2.5.1.85 | FNED7-bin-6.genome.CDS.2068 | -
4-methyl-trans-pent-2-enoyl-ACP:NAD+ oxidoreductase (A-specific) | NADH + H+ + 4-methyl-trans-pent-2-enoyl-ACP → NAD + 4-methyl-pentanoyl-ACP | cytosol_0 | 1.3.1.0 | FNED7-bin-6.genome.CDS.1657 | -
12-methyl-trans-tridec-2-enoyl-ACP:NAD+ oxidoreductase (A-specific) | NADH + H+ + 12-methyl-trans-tridec-2-enoyl-ACP → NAD + 12-methyl-tridecanoyl-ACP | cytosol_0 | 1.3.1.0 | FNED7-bin-6.genome.CDS.1657 | -
[Protein]-L-serine epimerase | Protein serine ⇌ [Protein]-D-serine | cytosol_0 | 5.1.1.16 | FNED7-bin-6.genome.CDS.1893 | -
cyclic 2,3-diphosphoglycerate synthase | ATP + DPG ⇌ ADP + Phosphate + H+ + cDPG | cytosol_0 | 4.6.1.- | FNED7-bin-6.genome.CDS.1615 | -
Acetyl-CoA:chloramphenicol O3-acetyltransferase | Acetyl-CoA + Chloramphenicol ⇌ CoA + Chloramphenicol 3-acetate | cytosol_0 | 2.3.1.28 | FNED7-bin-6.genome.CDS.1796 | -
Lysolecithin 2,3-acylmutase | 3-Lysolecithin ⇌ 2-Lysolecithin | cytosol_0 | 5.4.1.1 | FNED7-bin-6.genome.CDS.2024 | -
14-methyl-trans-hexa-dec-2-enoyl-ACP:NAD+ oxidoreductase (A-specific) | NADH + H+ + 14-methyl-trans-hexa-dec-2-enoyl-ACP → NAD + 14-methyl-hexa-decanoyl-ACP | cytosol_0 | 1.3.1.0 | FNED7-bin-6.genome.CDS.1657 | -
stearoyl-lipoteichoic acid synthesis (n=24), linked, N-acetylglucosamine substituted | 24 UDP-N-acetylglucosamine + Stearoyllipoteichoic acid (n=24), linked, unsubstituted ⇌ 24 UDP + Stearoyllipoteichoic acid (n=24), linked, N-acetyl-D-glucosamine | cytosol_0 | 2.7.8.- | FNED7-bin-6.genome.CDS.2383 or FNED7-bin-6.genome.CDS.1322 | -
isopentadecanoyl-phosphatidate cytidylyltransferase | CTP + 1,2-diisopentadecanoyl-sn-glycerol 3-phosphate ⇌ PPi + H+ + CDP-1,2-diisopentadecanoylglycerol | cytosol_0 | 2.7.7.41 | FNED7-bin-6.genome.CDS.1371 | -
isohexadecanoyl-lipoteichoic acid synthesis (n=24), linked, N-acetylglucosamine substituted | 24 UDP-N-acetylglucosamine + Isohexadecanoyllipoteichoic acid (n=24), linked, unsubstituted ⇌ 24 UDP + Isohexadecanoyllipoteichoic acid (n=24), linked, N-acetyl-D-glucosamine | cytosol_0 | 2.7.8.- | FNED7-bin-6.genome.CDS.1322 or FNED7-bin-6.genome.CDS.2383 | -
4-methyl-trans-hex-2-enoyl-ACP:NAD+ oxidoreductase (A-specific) | NADH + H+ + 4-methyl-trans-hex-2-enoyl-ACP → NAD + 4-methyl-hexanoyl-ACP | cytosol_0 | 1.3.1.0 | FNED7-bin-6.genome.CDS.1657 | -
6-methyl-3-oxo-heptanoyl-ACP:NADP+ oxidoreductase | NADPH + H+ + 6-methyl-3-oxo-heptanoyl-ACP ⇌ NADP + 6-methyl-3-hydroxy-heptanoyl-ACP | cytosol_0 | 1.1.1.0 | FNED7-bin-6.genome.CDS.1658 or FNED7-bin-6.genome.CDS.308 | -
8-methyl-trans-non-2-enoyl-ACP:NAD+ oxidoreductase (A-specific) | NADH + H+ + 8-methyl-trans-non-2-enoyl-ACP → NAD + 8-methyl-nonanoyl-ACP | cytosol_0 | 1.3.1.0 | FNED7-bin-6.genome.CDS.1657 | -
Undecaprenyl-diphospho-N-acetylmuramoyl-(N-acetylglucosamine)- | ATP + NH3 + Undecaprenyl-diphospho-N-acetylmuramoyl--N-acetylglucosamine-L-ala-D-glu-meso-2-6-diaminopimeloyl-D-ala-D-ala → ADP + Phosphate + H+ + Undecaprenyl-diphospho-N-acetylmuramoyl-(N-acetylglucosamine)-L-alanyl-D-glutaminyl-meso-2,6-diaminopimeloyl-D-alanyl-D-alanine | cytosol_0 | 6.3.1.2 | FNED7-bin-6.genome.CDS.1828 | -
adenylate kinase (Inorganic triphosphate) | AMP + Triphosphate ⇌ ADP + PPi | cytosol_0 | - | FNED7-bin-6.genome.CDS.2039 | -
rxn04133 | H2O + 5-Hydroxyisourate → CO2 + H+ + Allantoin | cytosol_0 | - | unknown gene | -
S Adenosyl L methionine unsaturated phospholipid methyltransferase methenylating | S-Adenosyl-L-methionine + Phospholipid olefinic fatty acid ⇌ S-Adenosyl-homocysteine + H+ + Phospholipid methylene fatty acid | cytosol_0 | 2.1.1.16 | FNED7-bin-6.genome.CDS.2083 | -
8-methyl-3-oxo-decanoyl-ACP:NADP+ oxidoreductase | NADPH + H+ + 8-methyl-3-oxo-decanoyl-ACP ⇌ NADP + 8-methyl-3-hydroxy-decanoyl-ACP | cytosol_0 | 1.1.1.0 | FNED7-bin-6.genome.CDS.1658 or FNED7-bin-6.genome.CDS.308 | -
4-methyl-3-oxo-hexanoyl-ACP:NADP+ oxidoreductase | NADPH + H+ + 4-methyl-3-oxo-hexanoyl-ACP ⇌ NADP + 4-methyl-3-hydroxy-hexanoyl-ACP | cytosol_0 | 1.1.1.0 | FNED7-bin-6.genome.CDS.308 or FNED7-bin-6.genome.CDS.1658 | -
myristoyl-lipoteichoic acid synthesis (n=24), linked, N-acetylglucosamine substituted | 24 UDP-N-acetylglucosamine + Myristoyllipoteichoic acid (n=24), linked, unsubstituted ⇌ 24 UDP + Myristoyllipoteichoic acid (n=24), linked, N-acetyl-D-glucosamine | cytosol_0 | 2.7.8.- | FNED7-bin-6.genome.CDS.2383 or FNED7-bin-6.genome.CDS.1322 | -
Ferredoxin:NADP+ oxidoreductase | NADP + H+ + Reducedferredoxin ⇌ NADPH + Oxidizedferredoxin | cytosol_0 | 1.18.1.2 | FNED7-bin-6.genome.CDS.2187 | -
isoheptadecanoyl-phosphatidate cytidylyltransferase | CTP + 1,2-diisoheptadecanoyl-sn-glycerol 3-phosphate ⇌ PPi + H+ + CDP-1,2-diisoheptadecanoylglycerol | cytosol_0 | 2.7.7.41 | FNED7-bin-6.genome.CDS.1371 | -
trans-Octodec-2-enoyl-ACP:NAD+ oxidoreductase (A-specific) | NADH + H+ + trans-Octodec-2-enoyl-ACP → NAD + Octodecanoyl-ACP | cytosol_0 | 1.3.1.0 | FNED7-bin-6.genome.CDS.1657 | -
2-Methylpropanoyl-CoA:oxygen 2,3-oxidoreductase | O2 + 2 Isobutyryl-CoA → 2 H2O + 2 Methacrylyl-CoA | cytosol_0 | 1.3.99.2 | FNED7-bin-6.genome.CDS.1566 | -
10-methyl-3-oxo-dodecanoyl-ACP:NADP+ oxidoreductase | NADPH + H+ + 10-methyl-3-oxo-dodecanoyl-ACP ⇌ NADP + 10-methyl-3-hydroxy-dodecanoyl-ACP | cytosol_0 | 1.1.1.0 | FNED7-bin-6.genome.CDS.308 or FNED7-bin-6.genome.CDS.1658 | -
CDP-diacylglycerol synthetase (n-C14:0) | CTP + 1,2-ditetradecanoyl-sn-glycerol 3-phosphate ⇌ PPi + H+ + CDP-1,2-ditetradecanoylglycerol | cytosol_0 | 2.7.7.41 | FNED7-bin-6.genome.CDS.1371 | -
12-methyl-3-oxo-tridecanoyl-ACP:NADP+ oxidoreductase | NADPH + H+ + 12-methyl-3-oxo-tridecanoyl-ACP ⇌ NADP + 12-methyl-3-hydroxy-tridecanoyl-ACP | cytosol_0 | 1.1.1.0 | FNED7-bin-6.genome.CDS.1658 or FNED7-bin-6.genome.CDS.308 | -
isotetradecanoyl-lipoteichoic acid synthesis (n=24), linked, N-acetylglucosamine substituted | 24 UDP-N-acetylglucosamine + Isotetradecanoyllipoteichoic acid (n=24), linked, unsubstituted ⇌ 24 UDP + Isotetradecanoyllipoteichoic acid (n=24), linked, N-acetyl-D-glucosamine | cytosol_0 | 2.7.8.- | FNED7-bin-6.genome.CDS.1322 or FNED7-bin-6.genome.CDS.2383 | -
5-methyl-trans-hex-2-enoyl-ACP:NAD+ oxidoreductase (A-specific) | NADH + H+ + 5-methyl-trans-hex-2-enoyl-ACP → NAD + 5-methyl-hexanoyl-ACP | cytosol_0 | 1.3.1.0 | FNED7-bin-6.genome.CDS.1657 | -
Malonyl-CoA:anthranilate N-malonyltransferase | Malonyl-CoA + Anthranilate ⇌ CoA + N-Malonylanthranilate | cytosol_0 | 2.3.1.113 | FNED7-bin-6.genome.CDS.1961 | -
O3 acetyl L serine thiosulfate 2 amino 2 carboxyethyltransferase reducing L cysteine forming | H2S2O3 + O-Acetyl-L-serine + trdrd → Acetate + H+ + Sulfite + L-Cysteine + trdox | cytosol_0 | 2.5.1.47, 2.5.1.49 | FNED7-bin-6.genome.CDS.2160 | -
peptide-methionine:thioredoxin-disulfide S-oxidoreductase | H2O + trdox + Peptide-L-methionine ⇌ trdrd + Peptide-L-methionine (R)-S-oxide | cytosol_0 | 1.8.4.12 | FNED7-bin-6.genome.CDS.2166 | -
hydrogen peroxide reductase (thioredoxin) | H2O2 + trdrd → 2 H2O + trdox | cytosol_0 | 1.11.1.- | FNED7-bin-6.genome.CDS.1630 or FNED7-bin-6.genome.CDS.2249 | -
biotin-carboxyl-carrier-protein:carbon-dioxide ligase (ADP-forming) | ATP + H2CO3 + Holo-[carboxylase] ⇌ ADP + Phosphate + H+ + Carboxybiotin-carboxyl-carrier protein | cytosol_0 | 6.3.4.14 | (FNED7-bin-6.genome.CDS.1971) and (FNED7-bin-6.genome.CDS.1971) | -
Acetyl-CoA:carbon-dioxide ligase (ADP-forming) | Acetyl-CoA + Carboxybiotin-carboxyl-carrier protein → Malonyl-CoA + Holo-[carboxylase] | cytosol_0 | 6.4.1.2 | (FNED7-bin-6.genome.CDS.1968) and (FNED7-bin-6.genome.CDS.1968) | -
NADH dehydrogenase (menaquinone-8 & 0 protons) | NADH + H+ + Menaquinone 8 → NAD + Menaquinol 8 | cytosol_0 | 1.6.5.3 | FNED7-bin-6.genome.CDS.1596 | -
fumarate reductase | Fumarate + Menaquinol 8 ⇌ Succinate + Menaquinone 8 | cytosol_0 | 1.3.99.1 | ((FNED7-bin-6.genome.CDS.2214)) or ((FNED7-bin-6.genome.CDS.2214) and (FNED7-bin-6.genome.CDS.2213)) | -
fumarate reductase | Fumarate + 2-Demethylmenaquinol 8 ⇌ Succinate + 2-Demethylmenaquinone 8 | cytosol_0 | 1.3.99.1 | ((FNED7-bin-6.genome.CDS.2214)) or ((FNED7-bin-6.genome.CDS.2214) and (FNED7-bin-6.genome.CDS.2213)) | -
quinone reductase | NADH + H+ + 2-Demethylmenaquinone 8 → NAD + 2-Demethylmenaquinol 8 | cytosol_0 | 1.6.5.2, 1.6.5.3 | FNED7-bin-6.genome.CDS.1596 | -
dihydroorotic acid (menaquinone-8) | S-Dihydroorotate + Menaquinone 8 → Orotate + Menaquinol 8 | cytosol_0 | 1.3.3.1 | (FNED7-bin-6.genome.CDS.2498) and (FNED7-bin-6.genome.CDS.2497) | -
L-Lactate dehydrogenase (menaquinone) | L-Lactate + Menaquinone 8 → Pyruvate + Menaquinol 8 | cytosol_0 | 1.1.2.3 | FNED7-bin-6.genome.CDS.2189 or FNED7-bin-6.genome.CDS.2188 | -